reductive glycine pathway of autotrophic CO2 fixation in an organism or community that the file does not name
Subsystem of GCA_003697165.2 (dienerlab/2026_strain_course), a genome-scale metabolic model of an organism or community that the file does not name. It holds 10 reactions and 10 genes.

- ATP + CoA + Acetate => PPi + H+ + AMP + Acetyl-CoA in the cytosol. Acetate:CoA ligase (AMP-forming) (EC 6.2.1.1), encoded by CP033092_2_3446 or CP033092_2_4197.
- H+ + CO2 + Acetyl-CoA + 2 Reducedferredoxin <=> Pyruvate + CoA + 2 Oxidizedferredoxin in the cytosol. pyruvate ferredoxin oxidoreductase (EC 1.2.7.1), no gene assigned.
- ATP + Acetate <=> ADP + Acetylphosphate in the cytosol. ATP:acetate phosphotransferase (EC 2.7.2.1), encoded by CP033092_2_1353 or CP033092_2_1354 or CP033092_2_1545 or CP033092_2_2045 or CP033092_2_4087 or CP033092_2_591.
- ATP + Acetate => PPi + Acetyl adenylate in the cytosol. ATP:acetate adenylyltransferase (EC 6.2.1.1), encoded by CP033092_2_3446 or CP033092_2_4197.
- CoA + Acetyl adenylate => H+ + AMP + Acetyl-CoA in the cytosol. acetyl adenylate:CoA acetyltransferase (EC 6.2.1.1), encoded by CP033092_2_3446 or CP033092_2_4197.
- ATP + Formate + Tetrahydrofolate => Phosphate + ADP + 10-Formyltetrahydrofolate in the cytosol. Formate:tetrahydrofolate ligase (ADP-forming) (EC 6.3.4.3), no gene assigned.
- H2O + 5-10-Methenyltetrahydrofolate <=> H+ + 10-Formyltetrahydrofolate in the cytosol. 5,10-Methenyltetrahydrofolate 5-hydrolase(decyclizing) (EC 3.5.4.9), encoded by CP033092_2_3271.
- NAD + Glycine + Tetrahydrofolate => CO2 + NH3 + NADH + 5-10-Methylenetetrahydrofolate in the cytosol. glycine synthase (EC 1.4.1.27), encoded by CP033092_2_895.
- NADP + 5-10-Methylenetetrahydrofolate <=> NADPH + 5-10-Methenyltetrahydrofolate in the cytosol. 5,10-methylenetetrahydrofolate:NADP+ oxidoreductase (EC 1.5.1.5), encoded by CP033092_2_3271.
- ATP + Propionate <=> ADP + Propionyl phosphate in the cytosol. ATP:propanoate phosphotransferase (EC 2.7.2.15, 2.7.2.1), encoded by CP033092_2_1353 or CP033092_2_1354 or CP033092_2_1545 or CP033092_2_2045 or CP033092_2_4087 or CP033092_2_591.